Path2Models BMID000000142788: Peptidoglycan biosynthesis
Organism: Bordetella bronchiseptica 253
11 reactions and 9 genes.
The model assigns no subsystems; reactions are grouped by the KEGG pathway of their KEGG reaction, so a group may be only a fragment of its pathway. Arrows are two-way because the pipeline did not curate directions.

reaction | equation | compartment | EC | gene rule | PMID
MNXR5205_i: UDP-N-acetylmuramoyl-L-alanine:D-glutamate ligase(ADP-forming) | H(+) + ADP + phosphate + UDP-N-acetylmuramoyl-L-alanyl-D-glutamate(4-) <=> UDP-N-acetylmuramoyl-L-alaninate(3-) + ATP + D-glutamate | intracellular | 6.3.2.9 | BN112_4215 | -
MNXR55986_i: UDP-N-acetylmuramate:L-alanine ligase (ADP-forming) | H(+) + UDP-N-acetylmuramoyl-L-alaninate(3-) + ADP + phosphate <=> ATP + L-alanine zwitterion + UDP-N-acetyl-alpha-D-muramate | intracellular | 6.3.2.8 | BN112_4218 | -
MNXR56251_i: UDP-N-acetylmuramate:NADP+ oxidoreductase | H(+) + NADH(2-) + UDP-N-acetyl-3-O-(1-carboxylatovinyl)-alpha-D-glucosamine <=> UDP-N-acetyl-alpha-D-muramate + NAD(+) | intracellular | 1.1.1.158 | BN112_4471 | -
MNXR55988_i: UDP-N-acetylmuramate:NADP+ oxidoreductase | H(+) + UDP-N-acetyl-3-O-(1-carboxylatovinyl)-alpha-D-glucosamine + NADPH <=> NADP(+) + UDP-N-acetyl-alpha-D-muramate | intracellular | 1.1.1.158 | BN112_4471 | -
MNXR614_i: D-alanine:D-alanine ligase (ADP-forming) | H(+) + D-alanyl-D-alanine + ADP + phosphate <=> 2 D-alanine zwitterion + ATP | intracellular | 6.3.2.4 | BN112_4219 | -
MNXR56541_i: undecaprenyl-diphosphate phosphohydrolase | H2O + Undecaprenyl diphosphate <=> H(+) + ditrans,octacis-undecaprenyl phosphate + phosphate | intracellular | 3.6.1.27 | BN112_1784 | -
MNXR59903_i: UDPMurAc(oyl-L-Ala-D-gamma-Glu-L-Lys-D-Ala-D-Ala):undecaprenyl-phosphate phospho-N-acetylmuramoyl-pentapeptide-transferase | undecaprenyldiphosphonato-N-acetylmuramoyl-L-alanyl-D-gamma-glutamyl-L-lysyl-D-alanyl-D-alanine + UMP(2-) <=> UDP-N-acetyl-alpha-D-muramoyl-L-alanyl-gamma-D-glutamyl-L-lysyl-D-alanyl-D-alanine + ditrans,octacis-undecaprenyl phosphate | intracellular | 2.7.8.13 | BN112_4214 | -
MNXR36199_i: UDP-N-acetylmuramoyl-L-alanyl-gamma-D-glutamyl-meso-2,6-diaminopimeloyl-D-alanyl-D-alanine:undecaprenyl-phosphate phospho-N-acetylmuramoyl-pentapeptide-transferase | UDP-N-acetylmuramoyl-L-alanyl-D-glutamyl-6-carboxy-L-lysyl-D-alanyl-D-alanine + ditrans,octacis-undecaprenyl phosphate <=> N-acetylmuramoyl-L-alanyl-D-glutamyl-meso-2,6-diaminopimelyl-D-alanyl-D-alanine-diphosphoundecaprenol + UMP(2-) | intracellular | 2.7.8.13 | BN112_4214 | -
MNXR55985_i: UDP-N-acetyl-D-glucosamine:undecaprenyl-diphospho-N-acetylmuramoyl-L-alanyl-gamma-D-glutamyl-meso-2,6-diaminopimeloyl-D-alanyl-D-alanine 4-beta-N-acetylglucosaminlytransferase | H(+) + N-acetylmuramoyl-L-alanyl-D-glutamyl-meso-2,6-diaminopimelyl-D-alanyl-D-alanine-diphosphoundecaprenyl-N-acetylglucosamine + UDP <=> N-acetylmuramoyl-L-alanyl-D-glutamyl-meso-2,6-diaminopimelyl-D-alanyl-D-alanine-diphosphoundecaprenol + UDP-N-acetyl-alpha-D-glucosamine(2-) | intracellular | 2.4.1.227 | BN112_4217 | -
MNXR55980_i: Phosphoenolpyruvate:UDP-N-acetyl-D-glucosamine 1-carboxyvinyl-transferase | UDP-N-acetyl-alpha-D-glucosamine(2-) + phosphoenolpyruvate <=> UDP-N-acetyl-3-O-(1-carboxylatovinyl)-alpha-D-glucosamine + phosphate | intracellular | 2.5.1.7 | BN112_1902 or BN112_3578 | -
MNXR55984_i: UDP-N-acetyl-D-glucosamine:N-acetyl-alpha-D-muramyl(oyl-L-Ala-gamma-D-Glu-L-Lys-D-Ala-D-Ala)-diphosphoundecaprenol 4-beta-N-acetylglucosaminlytransferase | H(+) + undecaprenyldiphosphonato-N-acetyl-(N-acetylglucosaminyl)muramoyl-L-alanyl-gamma-D-glutamyl-L-lysyl-D-alanyl-D-alanine + UDP <=> undecaprenyldiphosphonato-N-acetylmuramoyl-L-alanyl-D-gamma-glutamyl-L-lysyl-D-alanyl-D-alanine + UDP-N-acetyl-alpha-D-glucosamine(2-) | intracellular | 2.4.1.227 | BN112_4217 | -